iECBD_1354 (pascalaldo/bigg_models_data): Aromatic Acid Breakdown
Organism: an organism or community that the file does not name
8 reactions and 10 genes.

- 5-Carboxy-2-oxohept-3-enedioate → CO2 + 2-Hydroxyhepta-2-4-dienedioate in the cytosol. OPET decarboxylase, encoded by ECBD_3666.
- H2O + O2 + 3 Nitrotyramine → 4 Hydroxy 3 Nitro Phenylacetaldehyde + Ammonium + Hydrogen peroxide in the periplasm. 3 Nitrotyramine oxygen oxidoreductase deaminating flavin containing periplasm, encoded by tynA.
- NAD+ + 4 Hydroxyphenylacetaldehyde + H2O → 4-Hydroxyphenylacetate + NADH + 2 H+ in the cytosol. aldehyde dehydrogenase 4 hydroxyphenylacetaldehyde NAD (EC 1.2.1.53), encoded by ECBD_2238.
- NAD+ + H2O + 3 4 Dihydroxyphenylacetaldehyde → 3-4-Dihydroxyphenylacetate + NADH + 2 H+ in the cytosol. aldehyde dehydrogenase 3 4 dihydroxyphenylacetaldehyde NAD (EC 1.2.1.29, 1.2.1.3, 1.2.1.5), encoded by ECBD_2238.
- NAD+ + H2O + 4 Hydroxy 3 Nitro Phenylacetaldehyde → 4 Hydroxy 3 Nitro Phenylacetic acid + NADH + 2 H+ in the cytosol. aldehyde dehydrogenase 4 hydroxy 3 nitrophenylacetaldehyde NAD, encoded by ECBD_2238.
- H+ [periplasm] + 3 Hydroxyphenylacetic acid [periplasm] → 3 Hydroxyphenylacetic acid [cytosol] + H+ [cytosol]. HPA permease, encoded by ECBD_3672.
- 3 Hydroxyphenylacetic acid + O2 + NADH + H+ → NAD+ + H2O + 3-4-Dihydroxyphenylacetate in the cytosol. HPA monooxygenase (EC 1.14.13.3, 1.14.14.9), encoded by ECBD_3675 and ECBD_3674.
- Phenylacetic acid [extracellular space] ⇌ Phenylacetic acid [periplasm]. Phenylacetic acid transport via outer membrane porin, encoded by ECBD_3378 or ECBD_2666 or ECBD_2247 or ompC.